P2_F11 (Mvgnu/glyclact): Pyruvate metabolism
Organism: an organism or community that the file does not name
17 reactions and 35 genes.
The model file names no subsystems; reactions are grouped by the subsystem or pathway that their identifiers have in BiGG, VMH, KEGG or MetaCyc, so a group may be only a fragment of its pathway.

- Acetate + ATP ⇌ Acetyl phosphate + ADP in the cytosol. Acetate kinase (EC 2.7.2.1, 2.7.2.15), encoded by PLHLHKII_00679 or PLHLHKII_02234 or PLHLHKII_02997.
- Acetyl-CoA + Phosphate ⇌ Acetyl phosphate + Coenzyme A in the cytosol. Phosphotransacetylase (EC 2.3.1.8), encoded by PLHLHKII_02233 or PLHLHKII_03736.
- Acetate + ATP + Coenzyme A → Acetyl-CoA + AMP + Diphosphate in the cytosol. Acetyl-CoA synthetase (EC 6.2.1.1), encoded by PLHLHKII_04310.
- Acetaldehyde + Coenzyme A + Nicotinamide adenine dinucleotide ⇌ Acetyl-CoA + H+ + Nicotinamide adenine dinucleotide - reduced in the cytosol. Acetaldehyde dehydrogenase (acetylating) (EC 1.2.1.10), encoded by PLHLHKII_00008 or PLHLHKII_01554 or PLHLHKII_02486 or PLHLHKII_03739.
- Ethanol + Nicotinamide adenine dinucleotide ⇌ Acetaldehyde + H+ + Nicotinamide adenine dinucleotide - reduced in the cytosol. Alcohol dehydrogenase (ethanol) (EC 1.1.1.1, 1.1.1.71), encoded by PLHLHKII_00008 or PLHLHKII_00143 or PLHLHKII_02486 or PLHLHKII_03741 or PLHLHKII_04191.
- Acetol cytosol + H+ + Nicotinamide adenine dinucleotide phosphate - reduced → (S)-Propane-1,2-diol + Nicotinamide adenine dinucleotide phosphate in the cytosol. Aldose reductase (acetol), encoded by PLHLHKII_02810.
- Flavin adenine dinucleotide oxidized + L-Malate → Flavin adenine dinucleotide reduced + Oxaloacetate in the cytosol. (S)-Malate:(acceptor) oxidoreductase (EC 1.1.5.4), encoded by PLHLHKII_02311.
- H+ + Oxaloacetate → CO2 + Pyruvate in the cytosol. Oxaloacetate decarboxylase (EC 1.1.1.38, 1.1.1.40, 4.1.1.3), encoded by PLHLHKII_00680.
- D-Lactate + Nicotinamide adenine dinucleotide ⇌ H+ + Nicotinamide adenine dinucleotide - reduced + Pyruvate in the cytosol. D-lactate dehydrogenase (EC 1.1.1.28), encoded by PLHLHKII_00120 or PLHLHKII_02398.
- Coenzyme A + Pyruvate → Acetyl-CoA + Formate in the cytosol. Pyruvate formate lyase (EC 2.3.1.54), encoded by PLHLHKII_03370 or (PLHLHKII_00930 and PLHLHKII_00931) or (PLHLHKII_00931 and PLHLHKII_02996) or (PLHLHKII_00931 and PLHLHKII_03613) or (PLHLHKII_01037 and PLHLHKII_01038) or (PLHLHKII_04130 and PLHLHKII_04131) or (PLHLHKII_00930 and PLHLHKII_00931 and PLHLHKII_03613).
- Coenzyme A + Flavodoxin (oxidized) - obsolete + H+ + Pyruvate → Acetyl-CoA + CO2 + Flavodoxin (reduced) - obsolete in the cytosol. Pyruvate flavodoxin oxidoreductase (EC 1.2.7.-, 1.2.7.1), encoded by (PLHLHKII_00117 and PLHLHKII_01210) or (PLHLHKII_00117 and PLHLHKII_03878).
- H+ + Pyruvate → Acetaldehyde + CO2 in the cytosol. Pyruvate decarboxylase (EC 4.1.1.1), encoded by PLHLHKII_02164.
- ATP [cytosol] + H2O [cytosol] + Sodium [cytosol] → ADP [cytosol] + H+ [cytosol] + Sodium [extracellular space] + Phosphate [cytosol]. Sodium transport out via ABC system (EC 3.6.3.15, 3.6.3.7), encoded by PLHLHKII_02023.
- Reduced glutathione + Methylglyoxal → (R)-S-Lactoylglutathione in the cytosol. GLYCS_I, encoded by PLHLHKII_00905.
- H2O + (R)-S-Lactoylglutathione → Reduced glutathione + H+ + L-Lactate in the cytosol. GLYCS_II, encoded by PLHLHKII_01499.
- Reduced glutathione + H+ + Methylglyoxal → S-lactoyl-glutathione in the cytosol. MLG, encoded by PLHLHKII_02502.
- H2O + S-lactoyl-glutathione → Reduced glutathione + 2 H+ + D-Lactate in the cytosol. SLGH, encoded by PLHLHKII_00905.